Starch and sucrose metabolism in Homo sapiens
Subsystem of ecModel_batch (SysBioChalmers/EnzymeConstrained_humanModels), a genome-scale metabolic model of Homo sapiens. It holds 46 reactions and 17 genes.

1. Alpha-Amylase, Extracellular (Glygn2 -> Glygn4), EC 3.2.1.1
   8 H2O + glycogenin G4G7 => 8 glucose + Glycogen, Structure 4 (Glycogenin-1,6-{2[1,4-Glc], [1,4-Glc]})  (extracellular)
   Genes: SLC3A2

2. (arm)
   H2O + maltose => pmet_HMR_3989  (extracellular)
   Genes: GAA or GANC

3. (No1)
   pmet_HMR_3989 + 1.2626e-05 prot_P10253 => 2 glucose  (extracellular)
   Genes: GAA

4. (No2)
   pmet_HMR_3989 + 1.2626e-05 prot_Q8TET4 => 2 glucose  (extracellular)
   Genes: GANC

5. (No1)
   H2O [cytosol] + 2 NAD+ [cytosol] + UDP-glucose [cytosol] + 0.00012626 prot_O60701 [extracellular] => 3 H+ [cytosol] + 2 NADH [cytosol] + UDP-glucuronate [cytosol]
   Genes: UGDH

6. (No1)
   H2O + trehalose + 2.3624e-05 prot_Q32M88 => 2 glucose  (extracellular)
   Genes: PGGHG

7. (arm)
   UDP-glucose => pmet_HMR_9727  (cytosol)
   Genes: GYS1 or PPP1R3C or PPP1R3B

8. (No1)
   1.0163e-06 prot_P13807 [extracellular] + pmet_HMR_9727 [cytosol] => UDP [cytosol] + glycogen [cytosol]
   Genes: GYS1

9. (No2)
   pmet_HMR_9727 [cytosol] + 1.0163e-06 prot_Q9UQK1 [extracellular] => UDP [cytosol] + glycogen [cytosol]
   Genes: PPP1R3C

10. (No3)
   pmet_HMR_9727 [cytosol] + 1.0163e-06 prot_Q86XI6 [extracellular] => UDP [cytosol] + glycogen [cytosol]
   Genes: PPP1R3B

11. (No1)
   H2O [cytosol] + maltodecaose [cytosol] + 6.2704e-07 prot_P19961 [extracellular] => fructose [cytosol] + maltononaose [cytosol]
   Genes: AMY2B

12. (No1)
   2 H2O [cytosol] + maltononaose [cytosol] + 6.2704e-07 prot_P19961 [extracellular] => 2 fructose [cytosol] + maltoheptaose [cytosol]
   Genes: AMY2B

13. (No1)
   H2O [cytosol] + maltoheptaose [cytosol] + 2.6455e-06 prot_P19961 [extracellular] => fructose [cytosol] + maltohexaose [cytosol]
   Genes: AMY2B

14. (No1)
   H2O [cytosol] + maltohexaose [cytosol] + 6.2704e-07 prot_P19961 [extracellular] => fructose [cytosol] + maltopentaose [cytosol]
   Genes: AMY2B

15. (No1)
   H2O [cytosol] + maltopentaose [cytosol] + 2.9332e-06 prot_P19961 [extracellular] => fructose [cytosol] + maltotetraose [cytosol]
   Genes: AMY2B

16. (No1)
   H2O [cytosol] + maltotetraose [cytosol] + 6.2704e-07 prot_P19961 [extracellular] => fructose [cytosol] + maltotriose [cytosol]
   Genes: AMY2B

17. (No1)
   H2O [cytosol] + maltotriose [cytosol] + 1.0443e-05 prot_Q8TET4 [extracellular] => glucose [cytosol] + maltose [cytosol]
   Genes: GANC

18. (No1)
   H2O [cytosol] + maltose [cytosol] + 1.2626e-05 prot_Q8TET4 [extracellular] => 2 glucose [cytosol]
   Genes: GANC

19. (No1)
   H2O [lysosome] + maltotriose [lysosome] + 1.0443e-05 prot_P10253 [extracellular] => glucose [lysosome] + maltose [lysosome]
   Genes: GAA

20. (No1)
   H2O [lysosome] + maltose [lysosome] + 1.2626e-05 prot_P10253 [extracellular] => 2 glucose [lysosome]
   Genes: GAA

21. Alpha, Alpha-Trehalase (No1)
   H2O [cytosol] + trehalose [cytosol] + 2.3624e-05 prot_Q32M88 [extracellular] => 2 glucose [cytosol]
   Genes: PGGHG

22. UDPglucose Pyrophosphohydrolase (No1)
   H2O + UDP-glucose + 9.8503e-07 prot_P22413 => 2 H+ + UMP + glucose-1-phosphate  (extracellular)
   Genes: ENPP1

23. (arm)
   glycogenin + 8 UDP-glucose => pmet_HMR_5395  (cytosol)
   Genes: GYG2 or GYG1

24. (No1)
   pmet_HMR_5395 [cytosol] + 0.12143 prot_O15488 [extracellular] => glycogenin G8 [cytosol] + 8 UDP [cytosol]
   Genes: GYG2

25. (arm)
   glycogenin G8 + 3 UDP-glucose => pmet_HMR_5396  (cytosol)
   Genes: GYG2 or GYS1 or GYG1

26. (No1)
   0.045537 prot_O15488 [extracellular] + pmet_HMR_5396 [cytosol] => glycogenin G11 [cytosol] + 3 UDP [cytosol]
   Genes: GYG2

27. (No1)
   glycogenin G11 [cytosol] + 2.7778e-07 prot_Q04446 [extracellular] => glycogenin G4G7 [cytosol]
   Genes: GBE1

28. (arm)
   glycogenin G4G7 + 3 Pi => pmet_HMR_5398  (cytosol)
   Genes: PYGL or PYGB

29. (No1)
   pmet_HMR_5398 [cytosol] + 0.27778 prot_P06737 [extracellular] => 3 glucose-1-phosphate [cytosol] + glycogenin G4G4 [cytosol]
   Genes: PYGL

30. (No1)
   1,3-bisphospho-D-glycerate [cytosol] + glucose-1-phosphate [cytosol] + 2.3501e-07 prot_Q6PCE3 [extracellular] => 3-phospho-D-glycerate [cytosol] + glucose-1,6-bisphosphate [cytosol]
   Genes: PGM2L1

31. (No1)
   glycogenin G4G4 [cytosol] + 1.0808e-07 prot_P35573 [extracellular] => glycogenin G7G1 [cytosol]
   Genes: AGL

32. (No1)
   glycogenin G7G1 [cytosol] + H2O [cytosol] + 1.0808e-07 prot_P35573 [extracellular] => glucose [cytosol] + glycogenin G7 [cytosol]
   Genes: AGL

33. (arm)
   glycogenin G7 + 7 Pi => pmet_HMR_5401  (cytosol)
   Genes: PYGL or PYGB

34. (No1)
   0.27778 prot_P06737 [extracellular] + pmet_HMR_5401 [cytosol] => 7 glucose-1-phosphate [cytosol] + glycogenin [cytosol]
   Genes: PYGL

35. (No2)
   0.27778 prot_P11216 [extracellular] + pmet_HMR_5401 [cytosol] => 7 glucose-1-phosphate [cytosol] + glycogenin [cytosol]
   Genes: PYGB

36. Glycogen Phosphorylase (Amyls -> Glc-D) (arm)
   glycogenin G7 + 7 H2O => pmet_GLPASE2  (cytosol)
   Genes: PYGL or PYGB

37. Glycogen Phosphorylase (Amyls -> Glc-D) (No1)
   0.27778 prot_P06737 [extracellular] + pmet_GLPASE2 [cytosol] => 7 glucose [cytosol] + Tyr-194 Of Apo-Glycogenin Protein (Primer For Glycogen Synthesis) [cytosol]
   Genes: PYGL

38. Glycogenin Self-Glucosylation (arm)
   8 UDP-glucose + Tyr-194 Of Apo-Glycogenin Protein (Primer For Glycogen Synthesis) => pmet_GGNG  (cytosol)
   Genes: (GYS1 and GYG1) or (GYG2 and GYS1)

39. Glycogenin Self-Glucosylation (No1)
   0.12143 prot_P46976 [extracellular] + 0.12143 prot_P13807 [extracellular] + pmet_GGNG [cytosol] => glycogenin [cytosol] + 8 H+ [cytosol] + 8 UDP [cytosol]
   Genes: GYS1 and GYG1

40. Glycogenin Self-Glucosylation (No2)
   0.12143 prot_O15488 [extracellular] + 0.12143 prot_P13807 [extracellular] + pmet_GGNG [cytosol] => glycogenin [cytosol] + 8 H+ [cytosol] + 8 UDP [cytosol]
   Genes: GYG2 and GYS1

41. Glycogen Phosphorylase (Amyls -> Glc-D) (No2)
   0.27778 prot_P11216 [extracellular] + pmet_GLPASE2 [cytosol] => 7 glucose [cytosol] + Tyr-194 Of Apo-Glycogenin Protein (Primer For Glycogen Synthesis) [cytosol]
   Genes: PYGB

42. Glycogen Debranching Enzyme (No1)
   glycogenin G4G4 [cytosol] + H2O [cytosol] + 1.0808e-07 prot_P35573 [extracellular] => glucose [cytosol] + glycogenin G7 [cytosol]
   Genes: AGL

43. (No2)
   pmet_HMR_5398 [cytosol] + 0.27778 prot_P11216 [extracellular] => 3 glucose-1-phosphate [cytosol] + glycogenin G4G4 [cytosol]
   Genes: PYGB

44. (No2)
   pmet_HMR_5396 [cytosol] + 1.0163e-06 prot_P13807 [extracellular] => glycogenin G11 [cytosol] + 3 UDP [cytosol]
   Genes: GYS1

45. (No3)
   0.045537 prot_P46976 [extracellular] + pmet_HMR_5396 [cytosol] => glycogenin G11 [cytosol] + 3 UDP [cytosol]
   Genes: GYG1

46. (No2)
   pmet_HMR_5395 [cytosol] + 0.12143 prot_P46976 [extracellular] => glycogenin G8 [cytosol] + 8 UDP [cytosol]
   Genes: GYG1

Genes: SLC3A2, GAA, GANC, UGDH, PGGHG, GYG2, GYG1, GYS1, PPP1R3C, PPP1R3B, GBE1, PYGL, PYGB, AGL, AMY2B, PGM2L1, ENPP1